# De Novo Triacylglycerol Biosynthesis TG(14:0/14:0/20:4(5Z,8Z,11Z,14Z)) (SMP0016209, PW017084)

Organism: Homo sapiens
Category: Metabolic

## Reactions
1. NADH + Dihydroxyacetone phosphate + Hydrogen Ion => NAD + Glycerol 3-phosphate; catalysed by Glycerol-3-phosphate dehydrogenase [NAD(+)], cytoplasmic (GPD1)
2. Tetradecanoyl-CoA + Glycerol 3-phosphate => Coenzyme A + LPA(14:0/0:0); catalysed by Glycerol-3-phosphate acyltransferase 1, mitochondrial (GPAM)
3. LPA(14:0/0:0) + Tetradecanoyl-CoA => Coenzyme A + PA(14:0/14:0); catalysed by 1-acyl-sn-glycerol-3-phosphate acyltransferase alpha (AGPAT1)
4. PA(14:0/14:0) + Water => DG(14:0/14:0/0:0) + Phosphate; catalysed by Phosphatidate phosphatase LPIN1 (LPIN1)
5. DG(14:0/14:0/0:0) + Arachidonyl-CoA => Coenzyme A + TG(14:0/14:0/20:4(5Z,8Z,11Z,14Z)); catalysed by Diacylglycerol O-acyltransferase 1 (DGAT1)

## Linked pathways
Glycolysis via Dihydroxyacetone phosphate

## Proteins
Glycerol-3-phosphate acyltransferase 1, mitochondrial (GPAM, Q9HCL2); Glycerol-3-phosphate dehydrogenase [NAD(+)], cytoplasmic (GPD1, P21695); 1-acyl-sn-glycerol-3-phosphate acyltransferase alpha (AGPAT1, Q99943); Diacylglycerol O-acyltransferase 1 (DGAT1, O75907); Phosphatidate phosphatase LPIN1 (LPIN1, Q14693)

## Metabolites
Arachidonyl-CoA; Coenzyme A; DG(14:0/14:0/0:0); Dihydroxyacetone phosphate; Glycerol 3-phosphate; Hydrogen Ion; LPA(14:0/0:0); NAD; NADH; PA(14:0/14:0); Phosphate; TG(14:0/14:0/20:4(5Z,8Z,11Z,14Z)); Tetradecanoyl-CoA; Water

## Description
A triglyceride (TG, triacylglycerol, TAG, or triacylglyceride) is an ester derived from glycerol and three fatty acids. Triglycerides are the main constituents of body fat in humans and other animals, as well as vegetable fat. They are also present in the blood to enable the bidirectional transference of adipose fat and blood glucose from the liver, and are a major component of human skin oils. (Wikipedia) De novo biosynthesis of triglycerides is also known as the phosphatidic acid pathway, and it is mainly associated with the liver and adipose tissue. All membrane-localized enzymes are coloured dark green in the image. First, dihydroxyacetone phosphate (or glycerone phosphate) from glycolysis is used by the cytosolic enzyme glycerol-3-phosphate dehydrogenase [NAD(+)] to synthesize sn-glycerol 3-phosphate. Second, the mitochondrial outer membrane enzyme glycerol-3-phosphate acyltransferase esterifies an acyl-group to the sn-1 position of sn-glycerol 3-phosphate to form 1-acyl-sn-glycerol 3-phosphate (lysophosphatidic acid or LPA). The next three steps are localized to the endoplasmic reticulum membrane. The enzyme 1-acyl-sn-glycerol-3-phosphate acyltransferase converts LPA into phosphatidic acid (1,2-diacyl-sn-glycerol 3-phosphate) by esterifying an acyl-group to the sn-2 position of the glycerol backbone. Next, magnesium-dependent phosphatidate phosphatase catalyzes the conversion of phosphatidic acid into diacylglycerol. Last, the enzyme diacylglycerol O-acyltransferase synthesizes triacylglycerol from diacylglycerol and a fatty acyl-CoA.

## References
PMID 18238778, PMID 21873652, PMID 16214399, PMID 8944226, PMID 24549054, PMID 7772607, PMID 14702039, PMID 17974005